SRR9205698.asm1 (Gibbons-Lab/2021_microbiome_course_data): Cofactor and Prosthetic Group Biosynthesis
Organism: an organism or community that the file does not name
91 reactions and 77 genes.
The model file names no subsystems; reactions are grouped by the subsystem or pathway that their identifiers have in BiGG, VMH, KEGG or MetaCyc, so a group may be only a fragment of its pathway.

- 4-amino-4-deoxychorismate → 4-Aminobenzoate + H+ + Pyruvate in the cytosol. 4-aminobenzoate synthase (EC 4.1.3.38), encoded by k141_37_381 or k141_69_6.
- 4-Aminobenzoate + 6-hydroxymethyl-dihydropterin pyrophosphate → Dihydropteroate + Diphosphate in the cytosol. Dihydropteroate synthase (EC 2.5.1.15), encoded by k141_48_65.
- ATP + Dihydropteroate + L-Glutamate → ADP + 7,8-Dihydrofolate + H+ + Phosphate in the cytosol. Dihydrofolate synthase (EC 6.3.2.12, 6.3.2.17), encoded by k141_17_47.
- 7,8-Dihydrofolate + H+ + NADPH ⇌ NADP+ + 5,6,7,8-Tetrahydrofolate in the cytosol. Dihydrofolate reductase (EC 1.5.1.3), encoded by k141_1_133 or k141_1_134 or k141_39_57 or k141_48_65.
- Glyceraldehyde 3-phosphate + H+ + Pyruvate → CO2 + 1-deoxy-D-xylulose 5-phosphate in the cytosol. 1-deoxy-D-xylulose 5-phosphate synthase (EC 2.2.1.7), encoded by k141_32_13.
- 1-deoxy-D-xylulose 5-phosphate + H+ + NADPH → 2-C-methyl-D-erythritol 4-phosphate + NADP+ in the cytosol. 1-deoxy-D-xylulose reductoisomerase (EC 1.1.1.267), encoded by k141_48_79.
- 2-C-methyl-D-erythritol 4-phosphate + CTP + H+ → 4-(cytidine 5'-diphospho)-2-C-methyl-D-erythritol + Diphosphate in the cytosol. 2-C-methyl-D-erythritol 4-phosphate cytidylyltransferase (EC 2.7.7.60), encoded by k141_42_64.
- 4-(cytidine 5'-diphospho)-2-C-methyl-D-erythritol + ATP → 2-phospho-4-(cytidine 5'-diphospho)-2-C-methyl-D-erythritol + ADP + H+ in the cytosol. 4-(cytidine 5'-diphospho)-2-C-methyl-D-erythritol kinase (EC 2.7.1.148), encoded by k141_42_81.
- 2-phospho-4-(cytidine 5'-diphospho)-2-C-methyl-D-erythritol → 2-C-methyl-D-erythritol 2,4-cyclodiphosphate + CMP in the cytosol. 2-C-methyl-D-erythritol 2,4-cyclodiphosphate synthase (EC 4.6.1.12), encoded by k141_28_232.
- 2-C-methyl-D-erythritol 2,4-cyclodiphosphate + NADH → 1-hydroxy-2-methyl-2-(E)-butenyl 4-diphosphate + H2O + NAD+ in the cytosol. 2C-methyl-D-erythritol 2,4 cyclodiphosphate dehydratase, encoded by k141_17_126.
- 1-hydroxy-2-methyl-2-(E)-butenyl 4-diphosphate + H+ + NADH → Dimethylallyl diphosphate + H2O + NAD+ in the cytosol. 1-hydroxy-2-methyl-2-(E)-butenyl 4-diphosphate reductase (dmpp) (EC 1.17.1.2), encoded by k141_17_42 or k141_32_200.
- Dimethylallyl diphosphate + Isopentenyl diphosphate → Geranyl diphosphate + Diphosphate in the cytosol. Dimethylallyltranstransferase (EC 2.5.1.1), encoded by k141_17_117 or k141_37_171.
- Geranyl diphosphate + Isopentenyl diphosphate → Farnesyl diphosphate + Diphosphate in the cytosol. Geranyltranstransferase (EC 2.5.1.10), encoded by k141_17_117 or k141_37_171 or k141_51_15.
- Farnesyl diphosphate + 5 Isopentenyl diphosphate → All-trans-Octaprenyl diphosphate + 5 Diphosphate in the cytosol. Octaprenyl pyrophosphate synthase (EC 2.5.1.90), encoded by k141_37_171.
- 1,4-Dihydroxy-2-naphthoate + H+ + All-trans-Octaprenyl diphosphate → 2-Demethylmenaquinol 8 + CO2 + Diphosphate in the cytosol. 1,4-dihydroxy-2-naphthoate octaprenyltransferase (EC 2.5.1.74), encoded by k141_28_71 and k141_37_161.
- 2-Demethylmenaquinol 8 + S-Adenosyl-L-methionine → S-Adenosyl-L-homocysteine + H+ + Menaquinol 8 in the cytosol. S-adenosylmethione:2-demthylmenaquinole methyltransferase (menaquinone 8) (EC 2.1.1.163), encoded by k141_37_64.
- 4-Hydroxybenzoate + All-trans-Octaprenyl diphosphate → 3-Octaprenyl-4-hydroxybenzoate + Diphosphate in the cytosol. Hydroxybenzoate octaprenyltransferase (EC 2.5.1.39), encoded by k141_28_71.
- 3-Octaprenyl-4-hydroxybenzoate + H+ → 2-Octaprenylphenol + CO2 in the cytosol. Octaprenyl-hydroxybenzoate decarboxylase (EC 4.1.1.98), encoded by k141_37_161 or k141_42_23.
- 2-Octaprenylphenol + 0.5 O2 → 2-Octaprenyl-6-hydroxyphenol in the cytosol. 2-Octaprenylphenol hydroxylase, no gene assigned.
- Farnesyl diphosphate + 8 Isopentenyl diphosphate + H+ → 8 Diphosphate + Undecaprenyl diphosphate in the cytosol. Undecaprenyl diphosphate synthase (EC 2.5.1.31), encoded by k141_51_15 or (k141_37_171 and k141_51_15).
- 1-hydroxy-2-methyl-2-(E)-butenyl 4-diphosphate + H+ + NADH → H2O + Isopentenyl diphosphate + NAD+ in the cytosol. 1-hydroxy-2-methyl-2-(E)-butenyl 4-diphosphate reductase (ipdp) (EC 1.17.1.2), encoded by k141_17_42 or k141_32_200.
- 1-deoxy-D-xylulose 5-phosphate + NAD+ + O-Phospho-4-hydroxy-L-threonine → CO2 + 2 H2O + H+ + NADH + Pyridoxine 5'-phosphate + Phosphate in the cytosol. Pyridoxine 5'-phosphate synthase, encoded by k141_32_187 or k141_51_17.
- NAD+ + Pyridoxine 5'-phosphate → H+ + NADH + Pyridoxal 5'-phosphate in the cytosol. Pyridoxine 5'-phosphate oxidase (anaerboic, no gene assigned.
- D-Alanine + Pyridoxal 5'-phosphate → Pyridoxamine 5'-phosphate + Pyruvate in the cytosol. D-alanine transaminase, encoded by k141_39_58.
- L-Alanine + Pyridoxal 5'-phosphate → Pyridoxamine 5'-phosphate + Pyruvate in the cytosol. Alanine transaminase, encoded by k141_39_58.
- ATP + L-Cysteine + 1-deoxy-D-xylulose 5-phosphate + L-Tyrosine → 4-Hydroxy-benzyl alcohol + 4-Methyl-5-(2-phosphoethyl)-thiazole + L-Alanine + AMP + CO2 + H2O + H+ + Diphosphate in the cytosol. Thiazole phosphate synthesis, no gene assigned.
- 2-Methyl-4-amino-5-hydroxymethylpyrimidine diphosphate + 4-Methyl-5-(2-phosphoethyl)-thiazole + H+ → Diphosphate + Thiamin monophosphate in the cytosol. Thiamine-phosphate diphosphorylase (EC 2.5.1.3), no gene assigned.
- ATP + Thiamin monophosphate → ADP + Thiamine diphosphate in the cytosol. Thiamine-phosphate kinase (EC 2.7.4.16), encoded by k141_12_7 or k141_14_55 or k141_32_207.
- H2O + Thiamine diphosphate → H+ + Phosphate + Thiamin monophosphate in the cytosol. Thiamin pyrophosphatase (EC 3.6.1.-, 3.6.1.15), encoded by k141_37_366.
- 2-Demethylmenaquinone 8 + S-Adenosyl-L-methionine → S-Adenosyl-L-homocysteine + H+ + Menaquinone 8 in the cytosol. S-adenosylmethione:2-demethylmenaquinone methyltransferase, encoded by k141_37_64.
- L-Aspartate + Menaquinone 8 → H+ + Iminoaspartate + Menaquinol 8 in the cytosol. L-aspartate oxidase, encoded by k141_32_230.
- Dihydroxyacetone phosphate + Iminoaspartate → 2 H2O + Phosphate + Quinolinate in the cytosol. Quinolinate synthase (EC 2.5.1.72), encoded by k141_37_378.
- 2 H+ + 5-Phospho-alpha-D-ribose 1-diphosphate + Quinolinate → CO2 + Nicotinate D-ribonucleotide + Diphosphate in the cytosol. Nicotinate-nucleotide diphosphorylase (carboxylating) (EC 2.4.2.19), encoded by k141_1_9.
- L-Aspartate + H+ → Beta-Alanine + CO2 in the cytosol. Aspartate 1-decarboxylase (EC 4.1.1.11, 4.1.1.15), encoded by k141_42_56 or k141_48_155.
- Beta-Alanine + ATP + (R)-Pantoate → AMP + H+ + (R)-Pantothenate + Diphosphate in the cytosol. Pantothenate synthase (EC 6.3.2.1), encoded by k141_42_57.
- ATP + (R)-Pantothenate → D-4'-Phosphopantothenate + ADP + H+ in the cytosol. Pantothenate kinase (EC 2.7.1.33), encoded by k141_42_10.
- D-4'-Phosphopantothenate + CTP + L-Cysteine → N-((R)-4-Phosphopantothenoyl)-L-cysteine + CMP + H+ + Diphosphate in the cytosol. Phosphopantothenate-cysteine ligase (EC 6.3.2.5), encoded by k141_32_248.
- N-((R)-4-Phosphopantothenoyl)-L-cysteine + H+ → CO2 + Pantetheine 4'-phosphate in the cytosol. Phosphopantothenoylcysteine decarboxylase (EC 4.1.1.36), encoded by k141_32_248.
- ATP + H+ + Pantetheine 4'-phosphate → Dephospho-CoA + Diphosphate in the cytosol. Pantetheine-phosphate adenylyltransferase (EC 2.7.7.3), encoded by k141_65_53.
- ATP + Dephospho-CoA → ADP + CoA + H+ in the cytosol. Dephospho-CoA kinase (EC 2.7.1.24), encoded by k141_48_64.
- L-Aspartate + Ubiquinone-8 → H+ + Iminoaspartate + Ubiquinol-8 in the cytosol. L-aspartate oxidase, encoded by k141_32_230.
- L-Aspartate + Fumarate → H+ + Iminoaspartate + Succinate in the cytosol. L-aspartate oxidase (EC 1.5.99), encoded by k141_32_230.
- L-Aspartate + O2 → Hydrogen peroxide + H+ + Iminoaspartate in the cytosol. L-aspartate oxidase (EC 1.4.3.16), encoded by k141_32_230.
- Chorismate → 4-Hydroxybenzoate + Pyruvate in the cytosol. Chorismate pyruvate lyase (EC 4.1.3.40), no gene assigned.
- D-Ribulose 5-phosphate → 3,4-dihydroxy-2-butanone 4-phosphate + Formate in the cytosol. 3,4-Dihydroxy-2-butanone-4-phosphate synthase (EC 4.1.99.12), encoded by k141_28_144.
- 4-(1-D-Ribitylamino)-5-aminouracil + 3,4-dihydroxy-2-butanone 4-phosphate → 6,7-Dimethyl-8-(1-D-ribityl)lumazine + 2 H2O + Phosphate in the cytosol. Riboflavin synthase (EC 2.5.1.78, 2.5.1.9), encoded by k141_32_161 or k141_42_96 or (k141_32_161 and k141_42_96).
- 2 6,7-Dimethyl-8-(1-D-ribityl)lumazine → 4-(1-D-Ribitylamino)-5-aminouracil + Riboflavin C17H20N4O6 in the cytosol. Riboflavin synthase (EC 2.5.1.9), encoded by k141_32_161 or k141_42_96 or (k141_32_161 and k141_42_96).
- ATP + Riboflavin C17H20N4O6 → ADP + FMN C17H19N4O9P + H+ in the cytosol. Riboflavin kinase (EC 2.7.1.26), encoded by k141_28_28 or k141_42_53.
- ATP + FMN C17H19N4O9P + H+ → FAD + Diphosphate in the cytosol. FMN adenylyltransferase (EC 2.7.7.2), encoded by k141_28_28 or k141_42_53.
- FMN C17H19N4O9P + H+ + NADH → Reduced FMN + NAD+ in the cytosol. FMN reductase (EC 1.5.1.-, 1.5.1.36, 1.5.1.39, 1.5.1.41, 1.5.1.42), encoded by k141_37_59.
- FMN C17H19N4O9P + H+ + NADPH → Reduced FMN + NADP+ in the cytosol. FMN reductase (EC 1.5.1.-, 1.5.1.38, 1.5.1.39), encoded by k141_28_111 or k141_37_59.
- D-Erythrose 4-phosphate + H2O + NAD+ ⇌ 4-Phospho-D-erythronate + 2 H+ + NADH in the cytosol. Erythrose 4-phosphate dehydrogenase (EC 1.2.1.72), encoded by k141_32_349.
- 4-Phospho-D-erythronate + NAD+ ⇌ H+ + NADH + 2-Oxo-3-hydroxy-4-phosphobutanoate in the cytosol. Erythronate 4-phosphate (4per) dehydrogenase (EC 1.1.1.290), encoded by k141_1_182 or k141_28_116.
- L-Glutamate + 2-Oxo-3-hydroxy-4-phosphobutanoate ⇌ 2-Oxoglutarate + O-Phospho-4-hydroxy-L-threonine in the cytosol. O-Phospho-4-hydroxy-L-threonine:2-oxoglutarate aminotransferase (EC 2.6.1.52), encoded by k141_28_159.
- 2-Oxoglutarate + H+ + Isochorismate → 2-succinyl-5-enolpyruvyl-6-hydroxy-3-cyclohexene-1-carboxylate + CO2 in the cytosol. 2-succinyl-5-enolpyruvyl-6-hydroxy-3-cyclohexene-1-carboxylate synthase (EC 2.2.1.9), no gene assigned.
- 2-succinyl-5-enolpyruvyl-6-hydroxy-3-cyclohexene-1-carboxylate → 2-Succinyl-6-hydroxy-2,4-cyclohexadiene-1-carboxylate + Pyruvate in the cytosol. 2-succinyl-6-hydroxy-2,4-cyclohexadiene 1-carboxylate synthase (EC 4.2.99.20), encoded by k141_51_6.
- 2-Succinyl-6-hydroxy-2,4-cyclohexadiene-1-carboxylate → H2O + O-Succinylbenzoate in the cytosol. O-succinylbenzoate-CoA synthase (EC 4.2.1.113), no gene assigned.
- ATP + CoA + O-Succinylbenzoate → AMP + Diphosphate + O-Succinylbenzoyl-CoA in the cytosol. O-succinylbenzoate-CoA ligase (EC 6.2.1.26), encoded by k141_28_73.
- O-Succinylbenzoyl-CoA → CoA + 1,4-Dihydroxy-2-naphthoate in the cytosol. Naphthoate synthase (EC 4.1.3.36), no gene assigned.
- H2O + O-Phospho-4-hydroxy-L-threonine → 4-Hydroxy-L-threonine + Phosphate in the cytosol. 4-Hydroxy-L-threonine synthase (EC 4.2.3.1), encoded by k141_44_33.
- ATP + GDP → AMP + H+ + Guanosine 3',5'-bis(diphosphate) in the cytosol. GDP diphosphokinase (EC 2.7.6.5), encoded by k141_28_195 or k141_37_117.
- H2O + Guanosine 3',5'-bis(diphosphate) → GDP + Diphosphate in the cytosol. Guanosine-3',5'-bis(diphosphate) 3'-diphosphatase (EC 3.1.7.2), encoded by k141_28_195 or k141_28_63.
- Oxidized glutathione + H+ + NADPH ⇌ 2 Reduced glutathione + NADP+ in the cytosol. Glutathione oxidoreductase (EC 1.8.1.7), encoded by k141_60_1.
- Reduced glutathione + H2O → Cys Gly + L-Glutamate in the periplasm. Glutathione hydralase (periplasmic) (EC 3.4.19.13), no gene assigned.
- GTP + H2O → 2-Amino-4-hydroxy-6-(erythro-1,2,3-trihydroxypropyl)dihydropteridine triphosphate + Formate + H+ in the cytosol. GTP cyclohydrolase I (EC 3.5.4.16), encoded by k141_37_367.
- 2-Amino-4-hydroxy-6-(erythro-1,2,3-trihydroxypropyl)dihydropteridine triphosphate + H2O → Dihydroneopterin monophosphate + H+ + Diphosphate in the cytosol. Dihydroneopterin triphosphate pyrophosphatase (EC 3.6.1.67), encoded by k141_14_20 or k141_17_93 or k141_1_214.
- Dihydroneopterin monophosphate + H2O → Dihydroneopterin + Phosphate in the cytosol. Dihydroneopterin monophosphate dephosphorylase (EC 3.6.1.-), encoded by k141_14_20 or k141_17_93 or k141_1_214 or k141_43_4.
- Dihydroneopterin ⇌ 6-hydroxymethyl dihydropterin + Glycolaldehyde in the cytosol. Dihydroneopterin aldolase reversible (EC 4.1.2.25), encoded by k141_11_1.
- 6-hydroxymethyl dihydropterin + ATP → 6-hydroxymethyl-dihydropterin pyrophosphate + AMP + H+ in the cytosol. 6-hydroxymethyl-dihydropterin pyrophosphokinase (EC 2.7.6.3), encoded by k141_37_439.
- GTP + 3 H2O → 2,5-Diamino-6-(ribosylamino)-4-(3H)-pyrimidinone 5'-phosphate + Formate + 2 H+ + Diphosphate in the cytosol. GTP cyclohydrolase II (25drapp) (EC 3.5.4.25), encoded by k141_28_144.
- 2,5-Diamino-6-(ribosylamino)-4-(3H)-pyrimidinone 5'-phosphate + H2O + H+ → 5-Amino-6-(5'-phosphoribosylamino)uracil + Ammonium in the cytosol. Diaminohydroxyphosphoribosylaminopryrimidine deaminase (25drapp) (EC 3.5.4.26), no gene assigned.
- 5-Amino-6-(5'-phosphoribosylamino)uracil + H+ + NADPH → 5-Amino-6-(5'-phosphoribitylamino)uracil + NADP+ in the cytosol. 5-amino-6-(5-phosphoribosylamino)uracil reductase (EC 1.1.1.193), encoded by k141_47_35.
- 5-Amino-6-(5'-phosphoribitylamino)uracil + H2O → 4-(1-D-Ribitylamino)-5-aminouracil + Phosphate in the cytosol. Pyrimidine phosphatase (EC 3.1.3.-, 3.1.3.104), encoded by k141_32_161 and k141_42_96.
- ATP + GTP → AMP + Guanosine 3'-diphosphate 5'-triphosphate + H+ in the cytosol. GTP diphosphokinase (EC 2.7.6.5), encoded by k141_28_195 or k141_37_117.
- Guanosine 3'-diphosphate 5'-triphosphate + H2O → GTP + Diphosphate in the cytosol. Guanosine 3'-diphosphate 5'-triphosphate 3'-diphosphatase (EC 3.1.7.2), encoded by k141_28_195 or k141_28_63.
- Chorismate ⇌ Isochorismate in the cytosol. Isochorismate synthase (EC 5.4.4.2), no gene assigned.
- ATP + L-Threonine → ADP + H+ + L-Threonine O-3-phosphate in the cytosol. L threonine kinase (EC 2.7.1.177), encoded by k141_28_217.
- 3-Methyl-2-oxobutanoate + H2O + 5,10-Methylenetetrahydrofolate → 2-Dehydropantoate + 5,6,7,8-Tetrahydrofolate in the cytosol. 3-methyl-2-oxobutanoate hydroxymethyltransferase (EC 2.1.2.11), encoded by k141_43_17.
- 2-Dehydropantoate + H+ + NADPH → NADP+ + (R)-Pantoate in the cytosol. 2-dehydropantoate 2-reductase (EC 1.1.1.169), encoded by k141_44_28.
- H2O + NAD+ → AMP + 2 H+ + NMN in the cytosol. NAD diphosphatase (EC 3.6.1.22, 3.6.1.9), encoded by k141_22_3 or k141_48_109.
- ATP + H+ + NMN → NAD+ + Diphosphate in the cytosol. Nicotinamide-nucleotide adenylyltransferase (EC 2.7.7.1, 2.7.7.18), encoded by k141_28_162.
- H2O + NMN → Ammonium + Nicotinate D-ribonucleotide in the cytosol. Nicotinamide-nucleotide amidase (EC 3.5.1.42), encoded by k141_1_184.
- ATP + NAD+ → ADP + H+ + NADP+ in the cytosol. NAD kinase (EC 2.7.1.23), encoded by k141_51_16.
- H2O + NAD+ → ADPribose + H+ + Nicotinamide in the cytosol. NAD nucleosidase (EC 3.2.2.5, 3.2.2.6, 3.5.1.-), no gene assigned.
- ATP + Deamino-NAD+ + Ammonium → AMP + H+ + NAD+ + Diphosphate in the cytosol. NAD synthase (nh3) (EC 6.3.1.5, 6.3.5.1), encoded by k141_14_44 or k141_60_35.
- ATP + N Ribosylnicotinamide → ADP + H+ + NMN in the cytosol. Ribosylnicotinamide kinase (EC 2.7.1.22), no gene assigned.
- 5-amino-1-(5-phospho-D-ribosyl)imidazole + H2O + NAD+ → 4-Amino-2-methyl-5-phosphomethylpyrimidine + 2 Formate + 3 H+ + NADH in the cytosol. 4-amino-2-methyl-5-phosphomethylpyrimidine synthetase, no gene assigned.
- 4-Amino-2-methyl-5-phosphomethylpyrimidine + ATP → 2-Methyl-4-amino-5-hydroxymethylpyrimidine diphosphate + ADP in the cytosol. Phosphomethylpyrimidine kinase (EC 2.7.4.7), no gene assigned.
- L-Glutamyl-tRNA(Glu) + H+ + NADPH → L-Glutamate 1-semialdehyde + NADP+ + TRNA (Glu) in the cytosol. Glutamyl-tRNA reductase (EC 1.2.1.70), no gene assigned.
- L-Glutamate 1-semialdehyde + H2O + NADP+ → L-Glutamate + 2 H+ + NADPH in the cytosol. GSEALD, no gene assigned.
- ATP + L-Glutamate + TRNA (Glu) → AMP + L-Glutamyl-tRNA(Glu) + Diphosphate in the cytosol. Glutamyl-tRNA synthetase (EC 6.1.1.17, 6.1.1.24), encoded by k141_42_185 or k141_43_14.

Genes: k141_44_33, k141_37_381, k141_69_6, k141_39_58, k141_37_64, k141_47_35, k141_42_56, k141_48_155, k141_32_230, k141_42_81, k141_28_144, k141_1_133, k141_1_134, k141_39_57, k141_48_65, k141_17_47, k141_28_71, k141_37_161, k141_11_1, k141_17_117, k141_37_171, k141_17_42, k141_32_200, k141_14_20, k141_17_93, k141_1_214, k141_43_4, k141_48_64, k141_44_28, k141_48_79, k141_32_13, k141_32_349, k141_28_28, k141_42_53, k141_37_59, k141_28_111, k141_28_195, k141_37_117, k141_28_63, k141_42_185, k141_43_14, k141_51_15, k141_60_1, k141_37_367, k141_37_439, k141_28_217, k141_17_126, k141_28_232, k141_42_64, k141_43_17, k141_22_3, k141_48_109, k141_51_16, k141_14_44, k141_60_35, k141_28_162, k141_1_184, k141_1_9, k141_28_159, k141_42_23, k141_42_57, k141_32_187, k141_51_17, k141_1_182, k141_28_116, k141_32_161, k141_42_96, k141_42_10, k141_32_248, k141_65_53, k141_37_378, k141_51_6, k141_28_73, k141_37_366, k141_12_7, k141_14_55, k141_32_207